# Cardiolipin Biosynthesis CL(a-13:0/19:0/20:0/a-25:0) (SMP0709919)

Organism: Rattus norvegicus
Category: Metabolite Pathway / Metabolic
Propagated by homology from SMP0245348

## Summary
Cardiolipin (CL) is an important component of the inner mitochondrial membrane where it constitutes about 20% of the total lipid composition. It is essential for the optimal function of numerous enzymes that are involved in mitochondrial energy metabolism (Wikipedia). Cardiolipin biosynthesis occurs mainly in the mitochondria, but there also exists an alternative synthesis route for CDP-diacylglycerol that takes place in the endoplasmic reticulum. This second route may supplement this pathway. All membrane-localized enzymes are coloured dark green in the image. First, dihydroxyacetone phosphate (or glycerone phosphate) from glycolysis is used by the cytosolic enzyme glycerol-3-phosphate dehydrogenase [NAD(+)] to synthesize sn-glycerol 3-phosphate. Second, the mitochondrial outer membrane enzyme glycerol-3-phosphate acyltransferase esterifies an acyl-group to the sn-1 position of sn-glycerol 3-phosphate to form 1-acyl-sn-glycerol 3-phosphate (lysophosphatidic acid or LPA). Third, the enzyme 1-acyl-sn-glycerol-3-phosphate acyltransferase converts LPA into phosphatidic acid (PA or 1,2-diacyl-sn-glycerol 3-phosphate) by esterifying an acyl-group to the sn-2 position of the glycerol backbone. PA is then transferred to the inner mitochondrial membrane to continue cardiolipin synthesis. Fourth, magnesium-dependent phosphatidate cytidylyltransferase catalyzes the conversion of PA into CDP-diacylglycerol. Fifth, CDP-diacylglycerol--glycerol-3-phosphate 3-phosphatidyltransferase synthesizes phosphatidylglycerophosphate (PGP). Sixth, phosphatidylglycerophosphatase and protein-tyrosine phosphatase dephosphorylates PGP to form phosphatidylglycerol (PG). Last, cardiolipin synthase catalyzes the synthesis of cardiolipin by transferring a phosphatidyl group from a second CDP-diacylglycerol to PG. It requires a divalent metal cation cofactor.

## References
PMID 15057822, PMID 22673903, PMID 15489334, PMID 15632090